cis-vaccenate biosynthesis in Citrobacter youngae
Subsystem of Citrobacter_youngae_Metacyc (JunGeng/Microbiota-D3), a genome-scale metabolic model of Citrobacter youngae. It holds 5 reactions and 7 genes.

1. 3-oxo-cis-vaccenoyl-[acp] synthase (2.3.1.179-RXN), EC 2.3.1.179
   Malonyl-acyl-carrierprotein- + H+ + O-(S-9Z-hexadecenoylpantetheine-4'-phosphoryl)-L-serine residue → 3-oxo-cis-vaccenoyl-ACPs + Acyl carrier protein + CO2  (system)
   Genes: QRZ63_RS21320 [WP_048213607.1] or WP_124022143.1

2. 3-oxo-cis-vaccenoyl-[acp] reductase (RXN-9556), EC 1.1.1.100
   3-oxo-cis-vaccenoyl-ACPs + NADPH + H+ → NADP+ + (R)-3-hydroxy-cis-vacc-11-enoyl-[acp]  (system)
   Genes: fabG [WP_003036255.1] or QRZ63_RS21315 [WP_048213606.1]

3. 3-hydroxy cis vaccenoyl-[acp] dehydratase (RXN-9557), EC 4.2.1.59
   (R)-3-hydroxy-cis-vacc-11-enoyl-[acp] → H2O + a ( 2-trans-11-cis)-octadeca-2,11-dienoyl-[acyl-carrier protein]  (system)
   Genes: fabZ [WP_003018528.1]

4. cis-vaccen-2-enoyl-[acp] reductase (RXN-9558), EC 1.3.1.9
   NADH + H+ + a ( 2-trans-11-cis)-octadeca-2,11-dienoyl-[acyl-carrier protein] → Cis-vaccenoyl-ACPs + NAD+  (system)
   Genes: fabI [WP_005126472.1]

5. cis-vaccenoyl-[acp] thioesterase (RXN-9555), EC 3.1.2.14
   Cis-vaccenoyl-ACPs + H2O → Acyl carrier protein + cis-vaccenate + H+  (system)
   Genes: WP_061068802.1

Genes: fabG, QRZ63_RS21315, fabZ, QRZ63_RS21320, WP_124022143.1, fabI, WP_061068802.1